L-leucine degradation IV (Stickland reaction) in an organism or community that the file does not name
Subsystem of GCA_051201525.1 (dienerlab/2026_strain_course), a genome-scale metabolic model of an organism or community that the file does not name. It holds 3 reactions and 1 gene.

1. L-Leucine:2-oxoglutarate aminotransferase, EC 2.6.1.42
   2-Oxoglutarate + L-Leucine ⇌ L-Glutamate + 4MOP  (cytosol)
   Genes: CP170812_1_192

2. L-Valine:2-oxoglutarate aminotransferase, EC 2.6.1.42
   2-Oxoglutarate + L-Valine ⇌ L-Glutamate + 3-Methyl-2-oxobutanoate  (cytosol)
   Genes: CP170812_1_192

3. L-Isoleucine:2-oxoglutarate aminotransferase, EC 2.6.1.42
   2-Oxoglutarate + L-Isoleucine ⇌ L-Glutamate + 3MOP  (cytosol)
   Genes: CP170812_1_192